One carbon pool by folate in Staphylococcus aureus (strain JKD6008)
Subsystem of Path2Models BMID000000142426, a genome-scale metabolic model of Staphylococcus aureus (strain JKD6008). It holds 21 reactions and 14 genes.
The model assigns no subsystems; reactions are grouped by the KEGG pathway of their KEGG reaction, so a group may be only a fragment of its pathway. Arrows are two-way because the pipeline did not curate directions.

1. 5,10-Methylenetetrahydrofolate:dUMP C-methyltransferase (MNXR5095_i), EC 2.1.1.45
   (6R)-5,10-methylenetetrahydrofolate + dUMP <=> dTMP + dihydrofolate(2-)  (intracellular)
   Genes: SAA6008_01395 or SAA6008_01971

2. 5,6,7,8-tetrahydrofolate:NAD+ oxidoreductase (MNXR14705_i), EC 1.5.1.3
   H(+) + NADH(2-) + dihydrofolate(2-) <=> (6S)-5,6,7,8-tetrahydrofolate + NAD(+)  (intracellular)
   Genes: SAA6008_01394 or SAA6008_01970

3. dihydrofolate:NAD+ oxidoreductase (MNXR14999_i), EC 1.5.1.3
   H(+) + NADH(2-) + folate <=> dihydrofolate(2-) + NAD(+)  (intracellular)
   Genes: SAA6008_01394 or SAA6008_01970

4. 5,6,7,8-tetrahydrofolate:NADP+ oxidoreductase (MNXR1561_i), EC 1.5.1.3
   H(+) + dihydrofolate(2-) + NADPH <=> NADP(+) + (6S)-5,6,7,8-tetrahydrofolate  (intracellular)
   Genes: SAA6008_01394 or SAA6008_01970

5. dihydrofolate:NADP+ oxidoreductase (MNXR2269_i), EC 1.5.1.3
   H(+) + NADPH + folate <=> dihydrofolate(2-) + NADP(+)  (intracellular)
   Genes: SAA6008_01394 or SAA6008_01970

6. 5,10-methylenetetrahydrofolate:NADP+ oxidoreductase (MNXR3642_i), EC 1.5.1.5
   (6R)-5,10-methylenetetrahydrofolate + NADP(+) <=> (6R)-5,10-methenyltetrahydrofolate + NADPH  (intracellular)
   Genes: SAA6008_01019

7. R04326 (MNXR15637_i), EC 2.1.2.2
   H2O + N(1)-(5-phospho-D-ribosyl)glycinamide(1-) + (6R)-5,10-methenyltetrahydrofolate <=> 2 H(+) + N(2)-formyl-N(1)-(5-phospho-D-ribosyl)glycinamide(2-) + (6S)-5,6,7,8-tetrahydrofolate  (intracellular)
   Genes: SAA6008_01028

8. 10-Formyltetrahydrofolate:5'-phosphoribosylglycinamide formyltransferase (MNXR2551_i), EC 2.1.2.2
   H(+) + N(2)-formyl-N(1)-(5-phospho-D-ribosyl)glycinamide(2-) + (6S)-5,6,7,8-tetrahydrofolate <=> 10-formyltetrahydrofolate(2-) + N(1)-(5-phospho-D-ribosyl)glycinamide(1-)  (intracellular)
   Genes: SAA6008_01028 or SAA6008_01029 or SAA6008_01702

9. 10-Formyltetrahydrofolate:5'-phosphoribosyl-5-amino-4-imidazolecarboxamide formyltransferase (MNXR588_i), EC 2.1.2.3
   10-formyltetrahydrofolate(2-) + 5-amino-1-(5-phospho-D-ribosyl)imidazole-4-carboxamide(2-) <=> 5-formamido-1-(5-phospho-D-ribosyl)imidazole-4-carboxamide(2-) + (6S)-5,6,7,8-tetrahydrofolate  (intracellular)
   Genes: SAA6008_01029 or SAA6008_01028 or SAA6008_01702

10. 5,10-Methylenetetrahydrofolate:glycine hydroxymethyltransferase (MNXR2619_i), EC 2.1.2.1
   (6R)-5,10-methylenetetrahydrofolate + H2O + glycine <=> L-serine + (6S)-5,6,7,8-tetrahydrofolate  (intracellular)
   Genes: SAA6008_02151 or SAA6008_01506

11. S-aminomethyldihydrolipoylprotein:(6S)-tetrahydrofolate aminomethyltransferase (ammonia-forming) (MNXR55550_i), EC 2.1.2.10
   NH4(+) + dihydrolipoylprotein + (6R)-5,10-methylenetetrahydrofolate <=> (6S)-5,6,7,8-tetrahydrofolate + S(8)-aminomethyldihydrolipoylprotein  (intracellular)
   Genes: SAA6008_01506 or SAA6008_02151

12. 10-Formyltetrahydrofolate:L-methionyl-tRNA N-formyltransferase (MNXR55425_i), EC 2.1.2.9
   (6S)-5,6,7,8-tetrahydrofolate + N-formylmethionyl-tRNA(fMet) <=> 10-formyltetrahydrofolate(2-) + Met-tRNA(Met)  (intracellular)
   Genes: SAA6008_01171

13. 5,10-Methenyltetrahydrofolate 5-hydrolase (decyclizing) (MNXR3641_i), EC 3.5.4.9, 6.3.4.3
   H2O + (6R)-5,10-methenyltetrahydrofolate <=> H(+) + 10-formyltetrahydrofolate(2-)  (intracellular)
   Genes: SAA6008_01019

14. Formate:tetrahydrofolate ligase (ADP-forming) (MNXR2319_i), EC 3.5.4.9, 6.3.4.3
   ATP + formate + (6S)-5,6,7,8-tetrahydrofolate <=> 10-formyltetrahydrofolate(2-) + ADP + phosphate  (intracellular)
   Genes: SAA6008_01702 or SAA6008_01028 or SAA6008_01029

15. 5,6,7,8-tetrahydrofolate:NAD+ oxidoreductase (MNXR14706_i), EC 1.5.1.3
   2 H(+) + 2 NADH(2-) + folate <=> (6S)-5,6,7,8-tetrahydrofolate + 2 NAD(+)  (intracellular)
   Genes: SAA6008_01394 or SAA6008_01970

16. 5,10-methylenetetrahydrofolate:NAD+ oxidoreductase (MNXR3643_i), EC 1.5.1.15, 1.5.1.5
   (6R)-5,10-methylenetetrahydrofolate + NAD(+) <=> NADH(2-) + (6R)-5,10-methenyltetrahydrofolate  (intracellular)
   Genes: SAA6008_01019

17. S-Aminomethyldihydrolipoylprotein:(6S)-tetrahydrofolate aminomethyltransferase (ammonia-forming) (MNXR55428_i), EC 2.1.2.10
   H2O + (6R)-5,10-methenyltetrahydrofolate <=> H(+) + 5-Formyltetrahydrofolate  (intracellular)
   Genes: SAA6008_01506

18. 5,6,7,8-tetrahydrofolate:NADP+ oxidoreductase (MNXR14707_i), EC 1.5.1.3
   2 H(+) + 2 NADPH + folate <=> 2 NADP(+) + (6S)-5,6,7,8-tetrahydrofolate  (intracellular)
   Genes: SAA6008_01394 or SAA6008_01970

19. 5-Formiminotetrahydrofolate:L-glutamate N-formiminotransferase (MNXR32839_i), EC 2.1.2.5, 4.3.1.4
   L-glutamate + 5-formimidoyltetrahydrofolate(2-) <=> N-formimidoyl-L-glutamate(1-) + (6S)-5,6,7,8-tetrahydrofolate  (intracellular)
   Genes: SAA6008_02371

20. 5-Methyltetrahydrofolate:L-homocysteine S-methyltransferase (MNXR3495_i), EC 2.1.1.13, 2.1.1.14
   L-methionine zwitterion + (6S)-5,6,7,8-tetrahydrofolate <=> homocysteine zwitterion + 5-methyltetrahydrofolate(2-)  (intracellular)
   Genes: SAA6008_00333 or SAA6008_00334

21. 5,10-Methylenetetrahydrofolate:D-alanine 2-hydroxymethyltransferase (MNXR14750_i), EC 2.1.2.7
   D-alanine zwitterion + (6R)-5,10-methylenetetrahydrofolate + H2O <=> 2-methylserine zwitterion + (6S)-5,6,7,8-tetrahydrofolate  (intracellular)
   Genes: SAA6008_01506 or SAA6008_02151